cochliobolus_maize_leaf_community (niazchebuet/mazie_CH), a genome-scale metabolic model of an organism or community that the file does not name: subsystems with one or two reactions (part 5 of 5)
The model file names no subsystems; reactions are grouped by the subsystem or pathway that their identifiers have in BiGG, VMH, KEGG or MetaCyc, so a group may be only a fragment of its pathway.

(+)-camphor degradation
- (+)-Exo-5-Hydroxycamphor + NAD <-> (+)-Bornane-2,5-Dione + NADH + H+ in the q. 5-exo-hydroxycamphor NAD+ oxidoreductase, encoded by GRMZM2G070279 or GRMZM2G002304 or GRMZM2G070279 or GRMZM2G344911 or GRMZM2G070279 or GRMZM2G445384 or GRMZM2G070279 or GRMZM2G018251 or GRMZM2G070279 or GRMZM2G316789 or GRMZM2G070279 or GRMZM2G374313 or GRMZM2G070279 or GRMZM2G097981 or GRMZM2G070279 or GRMZM2G000586 or GRMZM2G070279 or GRMZM2G403313 or GRMZM2G070279 or GRMZM2G152258 or GRMZM2G070279 or GRMZM2G358051 or GRMZM2G070279 or GRMZM2G135277 or GRMZM2G070279 or GRMZM2G118183 or GRMZM2G070279 or GRMZM2G416110 or GRMZM2G070279 or GRMZM2G099696 or GRMZM2G070279 or GRMZM2G025243 or GRMZM2G070279 or GRMZM2G059361 or GRMZM2G070279 or GRMZM5G853065 or GRMZM2G070279 or GRMZM2G141256 or GRMZM2G070279 or GRMZM2G128577 or GRMZM2G070279 or GRMZM2G308351 or GRMZM2G070279 or GRMZM2G109743 or GRMZM2G070279 or GRMZM2G053958 or GRMZM2G070279 or GRMZM2G147191 or GRMZM2G070279 or GRMZM2G076981 or GRMZM2G070279 or GRMZM2G006119 or GRMZM2G070279 or GRMZM2G025885 or GRMZM2G070279 or GRMZM2G018037 or GRMZM2G070279 or GRMZM2G041694 or GRMZM2G070279 or sca1 or GRMZM2G070279 or gpm720 or GRMZM2G070279 or GRMZM2G043602 or GRMZM2G070279 or GRMZM2G128146 or GRMZM2G070279 or gl8 or GRMZM2G070279 or fdh1 or GRMZM2G070279 or adh2 or GRMZM2G070279 or GRMZM2G047800 or GRMZM2G070279 or GRMZM2G087323 or GRMZM2G070279 or GRMZM2G149272 or GRMZM2G070279 or GRMZM2G005107 or GRMZM2G070279 or GRMZM2G065171 or GRMZM2G070279 or GRMZM2G108338 or GRMZM2G070279 or GRMZM2G351023 or GRMZM2G070279 or GRMZM2G069523 or GRMZM2G070279 or GRMZM2G003692 or GRMZM2G070279 or GRMZM2G308463 or GRMZM2G070279 or GRMZM2G066840 or GRMZM2G070279 or GRMZM2G154007 or GRMZM2G070279 or GRMZM2G397055 or GRMZM2G070279 or GRMZM2G141799 or GRMZM2G070279 or ts2 or GRMZM2G070279 or GRMZM2G464885 or GRMZM2G070279 or GRMZM2G152981 or GRMZM2G070279 or GRMZM2G152975 or GRMZM2G070279 or GRMZM2G115442 or GRMZM2G070279 or adh1 or GRMZM2G070279 or GRMZM2G156739 or GRMZM2G002304 or GRMZM2G344911 or GRMZM2G002304 or GRMZM2G445384 or GRMZM2G002304 or GRMZM2G018251 or GRMZM2G002304 or GRMZM2G316789 or GRMZM2G002304 or GRMZM2G374313 or GRMZM2G002304 or GRMZM2G097981 or GRMZM2G002304 or GRMZM2G000586 or GRMZM2G002304 or GRMZM2G403313 or GRMZM2G002304 or GRMZM2G152258 or GRMZM2G002304 or GRMZM2G358051 or GRMZM2G002304 or GRMZM2G135277 or GRMZM2G002304 or GRMZM2G118183 or GRMZM2G002304 or GRMZM2G416110 or GRMZM2G002304 or GRMZM2G099696 or GRMZM2G002304 or GRMZM2G025243 or GRMZM2G002304 or GRMZM2G059361 or GRMZM2G002304 or GRMZM5G853065 or GRMZM2G002304 or GRMZM2G141256 or GRMZM2G002304 or GRMZM2G128577 or GRMZM2G002304 or GRMZM2G308351 or GRMZM2G002304 or GRMZM2G109743 or GRMZM2G002304 or GRMZM2G053958 or GRMZM2G002304 or GRMZM2G147191 or GRMZM2G002304 or GRMZM2G076981 or GRMZM2G002304 or GRMZM2G006119 or GRMZM2G002304 or GRMZM2G025885 or GRMZM2G002304 or GRMZM2G018037 or GRMZM2G002304 or GRMZM2G041694 or GRMZM2G002304 or sca1 or GRMZM2G002304 or gpm720 or GRMZM2G002304 or GRMZM2G043602 or GRMZM2G002304 or GRMZM2G128146 or GRMZM2G002304 or gl8 or GRMZM2G002304 or fdh1 or GRMZM2G002304 or adh2 or GRMZM2G002304 or GRMZM2G047800 or GRMZM2G002304 or GRMZM2G087323 or GRMZM2G002304 or GRMZM2G149272 or GRMZM2G002304 or GRMZM2G005107 or GRMZM2G002304 or GRMZM2G065171 or GRMZM2G002304 or GRMZM2G108338 or GRMZM2G002304 or GRMZM2G351023 or GRMZM2G002304 or GRMZM2G069523 or GRMZM2G002304 or GRMZM2G003692 or GRMZM2G002304 or GRMZM2G308463 or GRMZM2G002304 or GRMZM2G066840 or GRMZM2G002304 or GRMZM2G154007 or GRMZM2G002304 or GRMZM2G397055 or GRMZM2G002304 or GRMZM2G141799 or GRMZM2G002304 or ts2 or GRMZM2G002304 or GRMZM2G464885 or GRMZM2G002304 or GRMZM2G152981 or GRMZM2G002304 or GRMZM2G152975 or GRMZM2G002304 or GRMZM2G115442 or GRMZM2G002304 or adh1 or GRMZM2G002304 or GRMZM2G156739 or GRMZM2G344911 or GRMZM2G445384 or GRMZM2G344911 or GRMZM2G018251 or GRMZM2G344911 or GRMZM2G316789 or GRMZM2G344911 or GRMZM2G374313 or GRMZM2G344911 or GRMZM2G097981 or GRMZM2G344911 or GRMZM2G000586 or GRMZM2G344911 or GRMZM2G403313 or GRMZM2G344911 or GRMZM2G152258 or GRMZM2G344911 or GRMZM2G358051 or GRMZM2G344911 or GRMZM2G135277 or GRMZM2G344911 or GRMZM2G118183 or GRMZM2G344911 or GRMZM2G416110 or GRMZM2G344911 or GRMZM2G099696 or GRMZM2G344911 or GRMZM2G025243 or GRMZM2G344911 or GRMZM2G059361 or GRMZM2G344911 or GRMZM5G853065 or GRMZM2G344911 or GRMZM2G141256 or GRMZM2G344911 or GRMZM2G128577 or GRMZM2G344911 or GRMZM2G308351 or GRMZM2G344911 or GRMZM2G109743 or GRMZM2G344911 or GRMZM2G053958 or GRMZM2G344911 or GRMZM2G147191 or GRMZM2G344911 or GRMZM2G076981 or GRMZM2G344911 or GRMZM2G006119 or GRMZM2G344911 or GRMZM2G025885 or GRMZM2G344911 or GRMZM2G018037 or GRMZM2G344911 or GRMZM2G041694 or GRMZM2G344911 or sca1 or GRMZM2G344911 or gpm720 or GRMZM2G344911 or GRMZM2G043602 or GRMZM2G344911 or GRMZM2G128146 or GRMZM2G344911 or gl8 or GRMZM2G344911 or fdh1 or GRMZM2G344911 or adh2 or GRMZM2G344911 or GRMZM2G047800 or GRMZM2G344911 or GRMZM2G087323 or GRMZM2G344911 or GRMZM2G149272 or GRMZM2G344911 or GRMZM2G005107 or GRMZM2G344911 or GRMZM2G065171 or GRMZM2G344911 or GRMZM2G108338 or GRMZM2G344911 or GRMZM2G351023 or GRMZM2G344911 or GRMZM2G069523 or GRMZM2G344911 or GRMZM2G003692 or GRMZM2G344911 or GRMZM2G308463 or GRMZM2G344911 or GRMZM2G066840 or GRMZM2G344911 or GRMZM2G154007 or GRMZM2G344911 or GRMZM2G397055 or GRMZM2G344911 or GRMZM2G141799 or GRMZM2G344911 or ts2 or GRMZM2G344911 or GRMZM2G464885 or GRMZM2G344911 or GRMZM2G152981 or GRMZM2G344911 or GRMZM2G152975 or GRMZM2G344911 or GRMZM2G115442 or GRMZM2G344911 or adh1 or GRMZM2G344911 or GRMZM2G156739 or GRMZM2G445384 or GRMZM2G018251 or GRMZM2G445384 or GRMZM2G316789 or GRMZM2G445384 or GRMZM2G374313 or GRMZM2G445384 or GRMZM2G097981 or GRMZM2G445384 or GRMZM2G000586 or GRMZM2G445384 or GRMZM2G403313 or GRMZM2G445384 or GRMZM2G152258 or GRMZM2G445384 or GRMZM2G358051 or GRMZM2G445384 or GRMZM2G135277 or GRMZM2G445384 or GRMZM2G118183 or GRMZM2G445384 or GRMZM2G416110 or GRMZM2G445384 or GRMZM2G099696 or GRMZM2G445384 or GRMZM2G025243 or GRMZM2G445384 or GRMZM2G059361 or GRMZM2G445384 or GRMZM5G853065 or GRMZM2G445384 or GRMZM2G141256 or GRMZM2G445384 or GRMZM2G128577 or GRMZM2G445384 or GRMZM2G308351 or GRMZM2G445384 or GRMZM2G109743 or GRMZM2G445384 or GRMZM2G053958 or GRMZM2G445384 or GRMZM2G147191 or GRMZM2G445384 or GRMZM2G076981 or GRMZM2G445384 or GRMZM2G006119 or GRMZM2G445384 or GRMZM2G025885 or GRMZM2G445384 or GRMZM2G018037 or GRMZM2G445384 or GRMZM2G041694 or GRMZM2G445384 or sca1 or GRMZM2G445384 or gpm720 or GRMZM2G445384 or GRMZM2G043602 or GRMZM2G445384 or GRMZM2G128146 or GRMZM2G445384 or gl8 or GRMZM2G445384 or fdh1 or GRMZM2G445384 or adh2 or GRMZM2G445384 or GRMZM2G047800 or GRMZM2G445384 or GRMZM2G087323 or GRMZM2G445384 or GRMZM2G149272 or GRMZM2G445384 or GRMZM2G005107 or GRMZM2G445384 or GRMZM2G065171 or GRMZM2G445384 or GRMZM2G108338 or GRMZM2G445384 or GRMZM2G351023 or GRMZM2G445384 or GRMZM2G069523 or GRMZM2G445384 or GRMZM2G003692 or GRMZM2G445384 or GRMZM2G308463 or GRMZM2G445384 or GRMZM2G066840 or GRMZM2G445384 or GRMZM2G154007 or GRMZM2G445384 or GRMZM2G397055 or GRMZM2G445384 or GRMZM2G141799 or GRMZM2G445384 or ts2 or GRMZM2G445384 or GRMZM2G464885 or GRMZM2G445384 or GRMZM2G152981 or GRMZM2G445384 or GRMZM2G152975 or GRMZM2G445384 or GRMZM2G115442 or GRMZM2G445384 or adh1 or GRMZM2G445384 or GRMZM2G156739 or GRMZM2G018251 or GRMZM2G316789 or GRMZM2G018251 or GRMZM2G374313 or GRMZM2G018251 or GRMZM2G097981 or GRMZM2G018251 or GRMZM2G000586 or GRMZM2G018251 or GRMZM2G403313 or GRMZM2G018251 or GRMZM2G152258 or GRMZM2G018251 or GRMZM2G358051 or GRMZM2G018251 or GRMZM2G135277 or GRMZM2G018251 or GRMZM2G118183 or GRMZM2G018251 or GRMZM2G416110 or GRMZM2G018251 or GRMZM2G099696 or GRMZM2G018251 or GRMZM2G025243 or GRMZM2G018251 or GRMZM2G059361 or GRMZM2G018251 or GRMZM5G853065 or GRMZM2G018251 or GRMZM2G141256 or GRMZM2G018251 or GRMZM2G128577 or GRMZM2G018251 or GRMZM2G308351 or GRMZM2G018251 or GRMZM2G109743 or GRMZM2G018251 or GRMZM2G053958 or GRMZM2G018251 or GRMZM2G147191 or GRMZM2G018251 or GRMZM2G076981 or GRMZM2G018251 or GRMZM2G006119 or GRMZM2G018251 or GRMZM2G025885 or GRMZM2G018251 or GRMZM2G018037 or GRMZM2G018251 or GRMZM2G041694 or GRMZM2G018251 or sca1 or GRMZM2G018251 or gpm720 or GRMZM2G018251 or GRMZM2G043602 or GRMZM2G018251 or GRMZM2G128146 or GRMZM2G018251 or gl8 or GRMZM2G018251 or fdh1 or GRMZM2G018251 or adh2 or GRMZM2G018251 or GRMZM2G047800 or GRMZM2G018251 or GRMZM2G087323 or GRMZM2G018251 or GRMZM2G149272 or GRMZM2G018251 or GRMZM2G005107 or GRMZM2G018251 or GRMZM2G065171 or GRMZM2G018251 or GRMZM2G108338 or GRMZM2G018251 or GRMZM2G351023 or GRMZM2G018251 or GRMZM2G069523 or GRMZM2G018251 or GRMZM2G003692 or GRMZM2G018251 or GRMZM2G308463 or GRMZM2G018251 or GRMZM2G066840 or GRMZM2G018251 or GRMZM2G154007 or GRMZM2G018251 or GRMZM2G397055 or GRMZM2G018251 or GRMZM2G141799 or GRMZM2G018251 or ts2 or GRMZM2G018251 or GRMZM2G464885 or GRMZM2G018251 or GRMZM2G152981 or GRMZM2G018251 or GRMZM2G152975 or GRMZM2G018251 or GRMZM2G115442 or GRMZM2G018251 or adh1 or GRMZM2G018251 or GRMZM2G156739 or GRMZM2G316789 or GRMZM2G374313 or GRMZM2G316789 or GRMZM2G097981 or GRMZM2G316789 or GRMZM2G000586 or GRMZM2G316789 or GRMZM2G403313 or GRMZM2G316789 or GRMZM2G152258 or GRMZM2G316789 or GRMZM2G358051 or GRMZM2G316789 or GRMZM2G135277 or GRMZM2G316789 or GRMZM2G118183 or GRMZM2G316789 or GRMZM2G416110 or GRMZM2G316789 or GRMZM2G099696 or GRMZM2G316789 or GRMZM2G025243 or GRMZM2G316789 or GRMZM2G059361 or GRMZM2G316789 or GRMZM5G853065 or GRMZM2G316789 or GRMZM2G141256 or GRMZM2G316789 or GRMZM2G128577 or GRMZM2G316789 or GRMZM2G308351 or GRMZM2G316789 or GRMZM2G109743 or GRMZM2G316789 or GRMZM2G053958 or GRMZM2G316789 or GRMZM2G147191 or GRMZM2G316789 or GRMZM2G076981 or GRMZM2G316789 or GRMZM2G006119 or GRMZM2G316789 or GRMZM2G025885 or GRMZM2G316789 or GRMZM2G018037 or GRMZM2G316789 or GRMZM2G041694 or GRMZM2G316789 or sca1 or GRMZM2G316789 or gpm720 or GRMZM2G316789 or GRMZM2G043602 or GRMZM2G316789 or GRMZM2G128146 or GRMZM2G316789 or gl8 or GRMZM2G316789 or fdh1 or GRMZM2G316789 or adh2 or GRMZM2G316789 or GRMZM2G047800 or GRMZM2G316789 or GRMZM2G087323 or GRMZM2G316789 or GRMZM2G149272 or GRMZM2G316789 or GRMZM2G005107 or GRMZM2G316789 or GRMZM2G065171 or GRMZM2G316789 or GRMZM2G108338 or GRMZM2G316789 or GRMZM2G351023 or GRMZM2G316789 or GRMZM2G069523 or GRMZM2G316789 or GRMZM2G003692 or GRMZM2G316789 or GRMZM2G308463 or GRMZM2G316789 or GRMZM2G066840 or GRMZM2G316789 or GRMZM2G154007 or GRMZM2G316789 or GRMZM2G397055 or GRMZM2G316789 or GRMZM2G141799 or GRMZM2G316789 or ts2 or GRMZM2G316789 or GRMZM2G464885 or GRMZM2G316789 or GRMZM2G152981 or GRMZM2G316789 or GRMZM2G152975 or GRMZM2G316789 or GRMZM2G115442 or GRMZM2G316789 or adh1 or GRMZM2G316789 or GRMZM2G156739 or GRMZM2G374313 or GRMZM2G097981 or GRMZM2G374313 or GRMZM2G000586 or GRMZM2G374313 or GRMZM2G403313 or GRMZM2G374313 or GRMZM2G152258 or GRMZM2G374313 or GRMZM2G358051 or GRMZM2G374313 or GRMZM2G135277 or GRMZM2G374313 or GRMZM2G118183 or GRMZM2G374313 or GRMZM2G416110 or GRMZM2G374313 or GRMZM2G099696 or GRMZM2G374313 or GRMZM2G025243 or GRMZM2G374313 or GRMZM2G059361 or GRMZM2G374313 or GRMZM5G853065 or GRMZM2G374313 or GRMZM2G141256 or GRMZM2G374313 or GRMZM2G128577 or GRMZM2G374313 or GRMZM2G308351 or GRMZM2G374313 or GRMZM2G109743 or GRMZM2G374313 or GRMZM2G053958 or GRMZM2G374313 or GRMZM2G147191 or GRMZM2G374313 or GRMZM2G076981 or GRMZM2G374313 or GRMZM2G006119 or GRMZM2G374313 or GRMZM2G025885 or GRMZM2G374313 or GRMZM2G018037 or GRMZM2G374313 or GRMZM2G041694 or GRMZM2G374313 or sca1 or GRMZM2G374313 or gpm720 or GRMZM2G374313 or GRMZM2G043602 or GRMZM2G374313 or GRMZM2G128146 or GRMZM2G374313 or gl8 or GRMZM2G374313 or fdh1 or GRMZM2G374313 or adh2 or GRMZM2G374313 or GRMZM2G047800 or GRMZM2G374313 or GRMZM2G087323 or GRMZM2G374313 or GRMZM2G149272 or GRMZM2G374313 or GRMZM2G005107 or GRMZM2G374313 or GRMZM2G065171 or GRMZM2G374313 or GRMZM2G108338 or GRMZM2G374313 or GRMZM2G351023 or GRMZM2G374313 or GRMZM2G069523 or GRMZM2G374313 or GRMZM2G003692 or GRMZM2G374313 or GRMZM2G308463 or GRMZM2G374313 or GRMZM2G066840 or GRMZM2G374313 or GRMZM2G154007 or GRMZM2G374313 or GRMZM2G397055 or GRMZM2G374313 or GRMZM2G141799 or GRMZM2G374313 or ts2 or GRMZM2G374313 or GRMZM2G464885 or GRMZM2G374313 or GRMZM2G152981 or GRMZM2G374313 or GRMZM2G152975 or GRMZM2G374313 or GRMZM2G115442 or GRMZM2G374313 or adh1 or GRMZM2G374313 or GRMZM2G156739 or GRMZM2G097981 or GRMZM2G000586 or GRMZM2G097981 or GRMZM2G403313 or GRMZM2G097981 or GRMZM2G152258 or GRMZM2G097981 or GRMZM2G358051 or GRMZM2G097981 or GRMZM2G135277 or GRMZM2G097981 or GRMZM2G118183 or GRMZM2G097981 or GRMZM2G416110 or GRMZM2G097981 or GRMZM2G099696 or GRMZM2G097981 or GRMZM2G025243 or GRMZM2G097981 or GRMZM2G059361 or GRMZM2G097981 or GRMZM5G853065 or GRMZM2G097981 or GRMZM2G141256 or GRMZM2G097981 or GRMZM2G128577 or GRMZM2G097981 or GRMZM2G308351 or GRMZM2G097981 or GRMZM2G109743 or GRMZM2G097981 or GRMZM2G053958 or GRMZM2G097981 or GRMZM2G147191 or GRMZM2G097981 or GRMZM2G076981 or GRMZM2G097981 or GRMZM2G006119 or GRMZM2G097981 or GRMZM2G025885 or GRMZM2G097981 or GRMZM2G018037 or GRMZM2G097981 or GRMZM2G041694 or GRMZM2G097981 or sca1 or GRMZM2G097981 or gpm720 or GRMZM2G097981 or GRMZM2G043602 or GRMZM2G097981 or GRMZM2G128146 or GRMZM2G097981 or gl8 or GRMZM2G097981 or fdh1 or GRMZM2G097981 or adh2 or GRMZM2G097981 or GRMZM2G047800 or GRMZM2G097981 or GRMZM2G087323 or GRMZM2G097981 or GRMZM2G149272 or GRMZM2G097981 or GRMZM2G005107 or GRMZM2G097981 or GRMZM2G065171 or GRMZM2G097981 or GRMZM2G108338 or GRMZM2G097981 or GRMZM2G351023 or GRMZM2G097981 or GRMZM2G069523 or GRMZM2G097981 or GRMZM2G003692 or GRMZM2G097981 or GRMZM2G308463 or GRMZM2G097981 or GRMZM2G066840 or GRMZM2G097981 or GRMZM2G154007 or GRMZM2G097981 or GRMZM2G397055 or GRMZM2G097981 or GRMZM2G141799 or GRMZM2G097981 or ts2 or GRMZM2G097981 or GRMZM2G464885 or GRMZM2G097981 or GRMZM2G152981 or GRMZM2G097981 or GRMZM2G152975 or GRMZM2G097981 or GRMZM2G115442 or GRMZM2G097981 or adh1 or GRMZM2G097981 or GRMZM2G156739 or GRMZM2G000586 or GRMZM2G403313 or GRMZM2G000586 or GRMZM2G152258 or GRMZM2G000586 or GRMZM2G358051 or GRMZM2G000586 or GRMZM2G135277 or GRMZM2G000586 or GRMZM2G118183 or GRMZM2G000586 or GRMZM2G416110 or GRMZM2G000586 or GRMZM2G099696 or GRMZM2G000586 or GRMZM2G025243 or GRMZM2G000586 or GRMZM2G059361 or GRMZM2G000586 or GRMZM5G853065 or GRMZM2G000586 or GRMZM2G141256 or GRMZM2G000586 or GRMZM2G128577 or GRMZM2G000586 or GRMZM2G308351 or GRMZM2G000586 or GRMZM2G109743 or GRMZM2G000586 or GRMZM2G053958 or GRMZM2G000586 or GRMZM2G147191 or GRMZM2G000586 or GRMZM2G076981 or GRMZM2G000586 or GRMZM2G006119 or GRMZM2G000586 or GRMZM2G025885 or GRMZM2G000586 or GRMZM2G018037 or GRMZM2G000586 or GRMZM2G041694 or GRMZM2G000586 or sca1 or GRMZM2G000586 or gpm720 or GRMZM2G000586 or GRMZM2G043602 or GRMZM2G000586 or GRMZM2G128146 or GRMZM2G000586 or gl8 or GRMZM2G000586 or fdh1 or GRMZM2G000586 or adh2 or GRMZM2G000586 or GRMZM2G047800 or GRMZM2G000586 or GRMZM2G087323 or GRMZM2G000586 or GRMZM2G149272 or GRMZM2G000586 or GRMZM2G005107 or GRMZM2G000586 or GRMZM2G065171 or GRMZM2G000586 or GRMZM2G108338 or GRMZM2G000586 or GRMZM2G351023 or GRMZM2G000586 or GRMZM2G069523 or GRMZM2G000586 or GRMZM2G003692 or GRMZM2G000586 or GRMZM2G308463 or GRMZM2G000586 or GRMZM2G066840 or GRMZM2G000586 or GRMZM2G154007 or GRMZM2G000586 or GRMZM2G397055 or GRMZM2G000586 or GRMZM2G141799 or GRMZM2G000586 or ts2 or GRMZM2G000586 or GRMZM2G464885 or GRMZM2G000586 or GRMZM2G152981 or GRMZM2G000586 or GRMZM2G152975 or GRMZM2G000586 or GRMZM2G115442 or GRMZM2G000586 or adh1 or GRMZM2G000586 or GRMZM2G156739 or GRMZM2G403313 or GRMZM2G152258 or GRMZM2G403313 or GRMZM2G358051 or GRMZM2G403313 or GRMZM2G135277 or GRMZM2G403313 or GRMZM2G118183 or GRMZM2G403313 or GRMZM2G416110 or GRMZM2G403313 or GRMZM2G099696 or GRMZM2G403313 or GRMZM2G025243 or GRMZM2G403313 or GRMZM2G059361 or GRMZM2G403313 or GRMZM5G853065 or GRMZM2G403313 or GRMZM2G141256 or GRMZM2G403313 or GRMZM2G128577 or GRMZM2G403313 or GRMZM2G308351 or GRMZM2G403313 or GRMZM2G109743 or GRMZM2G403313 or GRMZM2G053958 or GRMZM2G403313 or GRMZM2G147191 or GRMZM2G403313 or GRMZM2G076981 or GRMZM2G403313 or GRMZM2G006119 or GRMZM2G403313 or GRMZM2G025885 or GRMZM2G403313 or GRMZM2G018037 or GRMZM2G403313 or GRMZM2G041694 or GRMZM2G403313 or sca1 or GRMZM2G403313 or gpm720 or GRMZM2G403313 or GRMZM2G043602 or GRMZM2G403313 or GRMZM2G128146 or GRMZM2G403313 or gl8 or GRMZM2G403313 or fdh1 or GRMZM2G403313 or adh2 or GRMZM2G403313 or GRMZM2G047800 or GRMZM2G403313 or GRMZM2G087323 or GRMZM2G403313 or GRMZM2G149272 or GRMZM2G403313 or GRMZM2G005107 or GRMZM2G403313 or GRMZM2G065171 or GRMZM2G403313 or GRMZM2G108338 or GRMZM2G403313 or GRMZM2G351023 or GRMZM2G403313 or GRMZM2G069523 or GRMZM2G403313 or GRMZM2G003692 or GRMZM2G403313 or GRMZM2G308463 or GRMZM2G403313 or GRMZM2G066840 or GRMZM2G403313 or GRMZM2G154007 or GRMZM2G403313 or GRMZM2G397055 or GRMZM2G403313 or GRMZM2G141799 or GRMZM2G403313 or ts2 or GRMZM2G403313 or GRMZM2G464885 or GRMZM2G403313 or GRMZM2G152981 or GRMZM2G403313 or GRMZM2G152975 or GRMZM2G403313 or GRMZM2G115442 or GRMZM2G403313 or adh1 or GRMZM2G403313 or GRMZM2G156739 or GRMZM2G152258 or GRMZM2G358051 or GRMZM2G152258 or GRMZM2G135277 or GRMZM2G152258 or GRMZM2G118183 or GRMZM2G152258 or GRMZM2G416110 or GRMZM2G152258 or GRMZM2G099696 or GRMZM2G152258 or GRMZM2G025243 or GRMZM2G152258 or GRMZM2G059361 or GRMZM2G152258 or GRMZM5G853065 or GRMZM2G152258 or GRMZM2G141256 or GRMZM2G152258 or GRMZM2G128577 or GRMZM2G152258 or GRMZM2G308351 or GRMZM2G152258 or GRMZM2G109743 or GRMZM2G152258 or GRMZM2G053958 or GRMZM2G152258 or GRMZM2G147191 or GRMZM2G152258 or GRMZM2G076981 or GRMZM2G152258 or GRMZM2G006119 or GRMZM2G152258 or GRMZM2G025885 or GRMZM2G152258 or GRMZM2G018037 or GRMZM2G152258 or GRMZM2G041694 or GRMZM2G152258 or sca1 or GRMZM2G152258 or gpm720 or GRMZM2G152258 or GRMZM2G043602 or GRMZM2G152258 or GRMZM2G128146 or GRMZM2G152258 or gl8 or GRMZM2G152258 or fdh1 or GRMZM2G152258 or adh2 or GRMZM2G152258 or GRMZM2G047800 or GRMZM2G152258 or GRMZM2G087323 or GRMZM2G152258 or GRMZM2G149272 or GRMZM2G152258 or GRMZM2G005107 or GRMZM2G152258 or GRMZM2G065171 or GRMZM2G152258 or GRMZM2G108338 or GRMZM2G152258 or GRMZM2G351023 or GRMZM2G152258 or GRMZM2G069523 or GRMZM2G152258 or GRMZM2G003692 or GRMZM2G152258 or GRMZM2G308463 or GRMZM2G152258 or GRMZM2G066840 or GRMZM2G152258 or GRMZM2G154007 or GRMZM2G152258 or GRMZM2G397055 or GRMZM2G152258 or GRMZM2G141799 or GRMZM2G152258 or ts2 or GRMZM2G152258 or GRMZM2G464885 or GRMZM2G152258 or GRMZM2G152981 or GRMZM2G152258 or GRMZM2G152975 or GRMZM2G152258 or GRMZM2G115442 or GRMZM2G152258 or adh1 or GRMZM2G152258 or GRMZM2G156739 or GRMZM2G358051 or GRMZM2G135277 or GRMZM2G358051 or GRMZM2G118183 or GRMZM2G358051 or GRMZM2G416110 or GRMZM2G358051 or GRMZM2G099696 or GRMZM2G358051 or GRMZM2G025243 or GRMZM2G358051 or GRMZM2G059361 or GRMZM2G358051 or GRMZM5G853065 or GRMZM2G358051 or GRMZM2G141256 or GRMZM2G358051 or GRMZM2G128577 or GRMZM2G358051 or GRMZM2G308351 or GRMZM2G358051 or GRMZM2G109743 or GRMZM2G358051 or GRMZM2G053958 or GRMZM2G358051 or GRMZM2G147191 or GRMZM2G358051 or GRMZM2G076981 or GRMZM2G358051 or GRMZM2G006119 or GRMZM2G358051 or GRMZM2G025885 or GRMZM2G358051 or GRMZM2G018037 or GRMZM2G358051 or GRMZM2G041694 or GRMZM2G358051 or sca1 or GRMZM2G358051 or gpm720 or GRMZM2G358051 or GRMZM2G043602 or GRMZM2G358051 or GRMZM2G128146 or GRMZM2G358051 or gl8 or GRMZM2G358051 or fdh1 or GRMZM2G358051 or adh2 or GRMZM2G358051 or GRMZM2G047800 or GRMZM2G358051 or GRMZM2G087323 or GRMZM2G358051 or GRMZM2G149272 or GRMZM2G358051 or GRMZM2G005107 or GRMZM2G358051 or GRMZM2G065171 or GRMZM2G358051 or GRMZM2G108338 or GRMZM2G358051 or GRMZM2G351023 or GRMZM2G358051 or GRMZM2G069523 or GRMZM2G358051 or GRMZM2G003692 or GRMZM2G358051 or GRMZM2G308463 or GRMZM2G358051 or GRMZM2G066840 or GRMZM2G358051 or GRMZM2G154007 or GRMZM2G358051 or GRMZM2G397055 or GRMZM2G358051 or GRMZM2G141799 or GRMZM2G358051 or ts2 or GRMZM2G358051 or GRMZM2G464885 or GRMZM2G358051 or GRMZM2G152981 or GRMZM2G358051 or GRMZM2G152975 or GRMZM2G358051 or GRMZM2G115442 or GRMZM2G358051 or adh1 or GRMZM2G358051 or GRMZM2G156739 or GRMZM2G135277 or GRMZM2G118183 or GRMZM2G135277 or GRMZM2G416110 or GRMZM2G135277 or GRMZM2G099696 or GRMZM2G135277 or GRMZM2G025243 or GRMZM2G135277 or GRMZM2G059361 or GRMZM2G135277 or GRMZM5G853065 or GRMZM2G135277 or GRMZM2G141256 or GRMZM2G135277 or GRMZM2G128577 or GRMZM2G135277 or GRMZM2G308351 or GRMZM2G135277 or GRMZM2G109743 or GRMZM2G135277 or GRMZM2G053958 or GRMZM2G135277 or GRMZM2G147191 or GRMZM2G135277 or GRMZM2G076981 or GRMZM2G135277 or GRMZM2G006119 or GRMZM2G135277 or GRMZM2G025885 or GRMZM2G135277 or GRMZM2G018037 or GRMZM2G135277 or GRMZM2G041694 or GRMZM2G135277 or sca1 or GRMZM2G135277 or gpm720 or GRMZM2G135277 or GRMZM2G043602 or GRMZM2G135277 or GRMZM2G128146 or GRMZM2G135277 or gl8 or GRMZM2G135277 or fdh1 or GRMZM2G135277 or adh2 or GRMZM2G135277 or GRMZM2G047800 or GRMZM2G135277 or GRMZM2G087323 or GRMZM2G135277 or GRMZM2G149272 or GRMZM2G135277 or GRMZM2G005107 or GRMZM2G135277 or GRMZM2G065171 or GRMZM2G135277 or GRMZM2G108338 or GRMZM2G135277 or GRMZM2G351023 or GRMZM2G135277 or GRMZM2G069523 or GRMZM2G135277 or GRMZM2G003692 or GRMZM2G135277 or GRMZM2G308463 or GRMZM2G135277 or GRMZM2G066840 or GRMZM2G135277 or GRMZM2G154007 or GRMZM2G135277 or GRMZM2G397055 or GRMZM2G135277 or GRMZM2G141799 or GRMZM2G135277 or ts2 or GRMZM2G135277 or GRMZM2G464885 or GRMZM2G135277 or GRMZM2G152981 or GRMZM2G135277 or GRMZM2G152975 or GRMZM2G135277 or GRMZM2G115442 or GRMZM2G135277 or adh1 or GRMZM2G135277 or GRMZM2G156739 or GRMZM2G118183 or GRMZM2G416110 or GRMZM2G118183 or GRMZM2G099696 or GRMZM2G118183 or GRMZM2G025243 or GRMZM2G118183 or GRMZM2G059361 or GRMZM2G118183 or GRMZM5G853065 or GRMZM2G118183 or GRMZM2G141256 or GRMZM2G118183 or GRMZM2G128577 or GRMZM2G118183 or GRMZM2G308351 or GRMZM2G118183 or GRMZM2G109743 or GRMZM2G118183 or GRMZM2G053958 or GRMZM2G118183 or GRMZM2G147191 or GRMZM2G118183 or GRMZM2G076981 or GRMZM2G118183 or GRMZM2G006119 or GRMZM2G118183 or GRMZM2G025885 or GRMZM2G118183 or GRMZM2G018037 or GRMZM2G118183 or GRMZM2G041694 or GRMZM2G118183 or sca1 or GRMZM2G118183 or gpm720 or GRMZM2G118183 or GRMZM2G043602 or GRMZM2G118183 or GRMZM2G128146 or GRMZM2G118183 or gl8 or GRMZM2G118183 or fdh1 or GRMZM2G118183 or adh2 or GRMZM2G118183 or GRMZM2G047800 or GRMZM2G118183 or GRMZM2G087323 or GRMZM2G118183 or GRMZM2G149272 or GRMZM2G118183 or GRMZM2G005107 or GRMZM2G118183 or GRMZM2G065171 or GRMZM2G118183 or GRMZM2G108338 or GRMZM2G118183 or GRMZM2G351023 or GRMZM2G118183 or GRMZM2G069523 or GRMZM2G118183 or GRMZM2G003692 or GRMZM2G118183 or GRMZM2G308463 or GRMZM2G118183 or GRMZM2G066840 or GRMZM2G118183 or GRMZM2G154007 or GRMZM2G118183 or GRMZM2G397055 or GRMZM2G118183 or GRMZM2G141799 or GRMZM2G118183 or ts2 or GRMZM2G118183 or GRMZM2G464885 or GRMZM2G118183 or GRMZM2G152981 or GRMZM2G118183 or GRMZM2G152975 or GRMZM2G118183 or GRMZM2G115442 or GRMZM2G118183 or adh1 or GRMZM2G118183 or GRMZM2G156739 or GRMZM2G416110 or GRMZM2G099696 or GRMZM2G416110 or GRMZM2G025243 or GRMZM2G416110 or GRMZM2G059361 or GRMZM2G416110 or GRMZM5G853065 or GRMZM2G416110 or GRMZM2G141256 or GRMZM2G416110 or GRMZM2G128577 or GRMZM2G416110 or GRMZM2G308351 or GRMZM2G416110 or GRMZM2G109743 or GRMZM2G416110 or GRMZM2G053958 or GRMZM2G416110 or GRMZM2G147191 or GRMZM2G416110 or GRMZM2G076981 or GRMZM2G416110 or GRMZM2G006119 or GRMZM2G416110 or GRMZM2G025885 or GRMZM2G416110 or GRMZM2G018037 or GRMZM2G416110 or GRMZM2G041694 or GRMZM2G416110 or sca1 or GRMZM2G416110 or gpm720 or GRMZM2G416110 or GRMZM2G043602 or GRMZM2G416110 or GRMZM2G128146 or GRMZM2G416110 or gl8 or GRMZM2G416110 or fdh1 or GRMZM2G416110 or adh2 or GRMZM2G416110 or GRMZM2G047800 or GRMZM2G416110 or GRMZM2G087323 or GRMZM2G416110 or GRMZM2G149272 or GRMZM2G416110 or GRMZM2G005107 or GRMZM2G416110 or GRMZM2G065171 or GRMZM2G416110 or GRMZM2G108338 or GRMZM2G416110 or GRMZM2G351023 or GRMZM2G416110 or GRMZM2G069523 or GRMZM2G416110 or GRMZM2G003692 or GRMZM2G416110 or GRMZM2G308463 or GRMZM2G416110 or GRMZM2G066840 or GRMZM2G416110 or GRMZM2G154007 or GRMZM2G416110 or GRMZM2G397055 or GRMZM2G416110 or GRMZM2G141799 or GRMZM2G416110 or ts2 or GRMZM2G416110 or GRMZM2G464885 or GRMZM2G416110 or GRMZM2G152981 or GRMZM2G416110 or GRMZM2G152975 or GRMZM2G416110 or GRMZM2G115442 or GRMZM2G416110 or adh1 or GRMZM2G416110 or GRMZM2G156739 or GRMZM2G099696 or GRMZM2G025243 or GRMZM2G099696 or GRMZM2G059361 or GRMZM2G099696 or GRMZM5G853065 or GRMZM2G099696 or GRMZM2G141256 or GRMZM2G099696 or GRMZM2G128577 or GRMZM2G099696 or GRMZM2G308351 or GRMZM2G099696 or GRMZM2G109743 or GRMZM2G099696 or GRMZM2G053958 or GRMZM2G099696 or GRMZM2G147191 or GRMZM2G099696 or GRMZM2G076981 or GRMZM2G099696 or GRMZM2G006119 or GRMZM2G099696 or GRMZM2G025885 or GRMZM2G099696 or GRMZM2G018037 or GRMZM2G099696 or GRMZM2G041694 or GRMZM2G099696 or sca1 or GRMZM2G099696 or gpm720 or GRMZM2G099696 or GRMZM2G043602 or GRMZM2G099696 or GRMZM2G128146 or GRMZM2G099696 or gl8 or GRMZM2G099696 or fdh1 or GRMZM2G099696 or adh2 or GRMZM2G099696 or GRMZM2G047800 or GRMZM2G099696 or GRMZM2G087323 or GRMZM2G099696 or GRMZM2G149272 or GRMZM2G099696 or GRMZM2G005107 or GRMZM2G099696 or GRMZM2G065171 or GRMZM2G099696 or GRMZM2G108338 or GRMZM2G099696 or GRMZM2G351023 or GRMZM2G099696 or GRMZM2G069523 or GRMZM2G099696 or GRMZM2G003692 or GRMZM2G099696 or GRMZM2G308463 or GRMZM2G099696 or GRMZM2G066840 or GRMZM2G099696 or GRMZM2G154007 or GRMZM2G099696 or GRMZM2G397055 or GRMZM2G099696 or GRMZM2G141799 or GRMZM2G099696 or ts2 or GRMZM2G099696 or GRMZM2G464885 or GRMZM2G099696 or GRMZM2G152981 or GRMZM2G099696 or GRMZM2G152975 or GRMZM2G099696 or GRMZM2G115442 or GRMZM2G099696 or adh1 or GRMZM2G099696 or GRMZM2G156739 or GRMZM2G025243 or GRMZM2G059361 or GRMZM2G025243 or GRMZM5G853065 or GRMZM2G025243 or GRMZM2G141256 or GRMZM2G025243 or GRMZM2G128577 or GRMZM2G025243 or GRMZM2G308351 or GRMZM2G025243 or GRMZM2G109743 or GRMZM2G025243 or GRMZM2G053958 or GRMZM2G025243 or GRMZM2G147191 or GRMZM2G025243 or GRMZM2G076981 or GRMZM2G025243 or GRMZM2G006119 or GRMZM2G025243 or GRMZM2G025885 or GRMZM2G025243 or GRMZM2G018037 or GRMZM2G025243 or GRMZM2G041694 or GRMZM2G025243 or sca1 or GRMZM2G025243 or gpm720 or GRMZM2G025243 or GRMZM2G043602 or GRMZM2G025243 or GRMZM2G128146 or GRMZM2G025243 or gl8 or GRMZM2G025243 or fdh1 or GRMZM2G025243 or adh2 or GRMZM2G025243 or GRMZM2G047800 or GRMZM2G025243 or GRMZM2G087323 or GRMZM2G025243 or GRMZM2G149272 or GRMZM2G025243 or GRMZM2G005107 or GRMZM2G025243 or GRMZM2G065171 or GRMZM2G025243 or GRMZM2G108338 or GRMZM2G025243 or GRMZM2G351023 or GRMZM2G025243 or GRMZM2G069523 or GRMZM2G025243 or GRMZM2G003692 or GRMZM2G025243 or GRMZM2G308463 or GRMZM2G025243 or GRMZM2G066840 or GRMZM2G025243 or GRMZM2G154007 or GRMZM2G025243 or GRMZM2G397055 or GRMZM2G025243 or GRMZM2G141799 or GRMZM2G025243 or ts2 or GRMZM2G025243 or GRMZM2G464885 or GRMZM2G025243 or GRMZM2G152981 or GRMZM2G025243 or GRMZM2G152975 or GRMZM2G025243 or GRMZM2G115442 or GRMZM2G025243 or adh1 or GRMZM2G025243 or GRMZM2G156739 or GRMZM2G059361 or GRMZM5G853065 or GRMZM2G059361 or GRMZM2G141256 or GRMZM2G059361 or GRMZM2G128577 or GRMZM2G059361 or GRMZM2G308351 or GRMZM2G059361 or GRMZM2G109743 or GRMZM2G059361 or GRMZM2G053958 or GRMZM2G059361 or GRMZM2G147191 or GRMZM2G059361 or GRMZM2G076981 or GRMZM2G059361 or GRMZM2G006119 or GRMZM2G059361 or GRMZM2G025885 or GRMZM2G059361 or GRMZM2G018037 or GRMZM2G059361 or GRMZM2G041694 or GRMZM2G059361 or sca1 or GRMZM2G059361 or gpm720 or GRMZM2G059361 or GRMZM2G043602 or GRMZM2G059361 or GRMZM2G128146 or GRMZM2G059361 or gl8 or GRMZM2G059361 or fdh1 or GRMZM2G059361 or adh2 or GRMZM2G059361 or GRMZM2G047800 or GRMZM2G059361 or GRMZM2G087323 or GRMZM2G059361 or GRMZM2G149272 or GRMZM2G059361 or GRMZM2G005107 or GRMZM2G059361 or GRMZM2G065171 or GRMZM2G059361 or GRMZM2G108338 or GRMZM2G059361 or GRMZM2G351023 or GRMZM2G059361 or GRMZM2G069523 or GRMZM2G059361 or GRMZM2G003692 or GRMZM2G059361 or GRMZM2G308463 or GRMZM2G059361 or GRMZM2G066840 or GRMZM2G059361 or GRMZM2G154007 or GRMZM2G059361 or GRMZM2G397055 or GRMZM2G059361 or GRMZM2G141799 or GRMZM2G059361 or ts2 or GRMZM2G059361 or GRMZM2G464885 or GRMZM2G059361 or GRMZM2G152981 or GRMZM2G059361 or GRMZM2G152975 or GRMZM2G059361 or GRMZM2G115442 or GRMZM2G059361 or adh1 or GRMZM2G059361 or GRMZM2G156739 or GRMZM5G853065 or GRMZM2G141256 or GRMZM5G853065 or GRMZM2G128577 or GRMZM5G853065 or GRMZM2G308351 or GRMZM5G853065 or GRMZM2G109743 or GRMZM5G853065 or GRMZM2G053958 or GRMZM5G853065 or GRMZM2G147191 or GRMZM5G853065 or GRMZM2G076981 or GRMZM5G853065 or GRMZM2G006119 or GRMZM5G853065 or GRMZM2G025885 or GRMZM5G853065 or GRMZM2G018037 or GRMZM5G853065 or GRMZM2G041694 or GRMZM5G853065 or sca1 or GRMZM5G853065 or gpm720 or GRMZM5G853065 or GRMZM2G043602 or GRMZM5G853065 or GRMZM2G128146 or GRMZM5G853065 or gl8 or GRMZM5G853065 or fdh1 or GRMZM5G853065 or adh2 or GRMZM5G853065 or GRMZM2G047800 or GRMZM5G853065 or GRMZM2G087323 or GRMZM5G853065 or GRMZM2G149272 or GRMZM5G853065 or GRMZM2G005107 or GRMZM5G853065 or GRMZM2G065171 or GRMZM5G853065 or GRMZM2G108338 or GRMZM5G853065 or GRMZM2G351023 or GRMZM5G853065 or GRMZM2G069523 or GRMZM5G853065 or GRMZM2G003692 or GRMZM5G853065 or GRMZM2G308463 or GRMZM5G853065 or GRMZM2G066840 or GRMZM5G853065 or GRMZM2G154007 or GRMZM5G853065 or GRMZM2G397055 or GRMZM5G853065 or GRMZM2G141799 or GRMZM5G853065 or ts2 or GRMZM5G853065 or GRMZM2G464885 or GRMZM5G853065 or GRMZM2G152981 or GRMZM5G853065 or GRMZM2G152975 or GRMZM5G853065 or GRMZM2G115442 or GRMZM5G853065 or adh1 or GRMZM5G853065 or GRMZM2G156739 or GRMZM2G141256 or GRMZM2G128577

(continued) or GRMZM2G141256 or GRMZM2G308351 or GRMZM2G141256 or GRMZM2G109743 or GRMZM2G141256 or GRMZM2G053958 or GRMZM2G141256 or GRMZM2G147191 or GRMZM2G141256 or GRMZM2G076981 or GRMZM2G141256 or GRMZM2G006119 or GRMZM2G141256 or GRMZM2G025885 or GRMZM2G141256 or GRMZM2G018037 or GRMZM2G141256 or GRMZM2G041694 or GRMZM2G141256 or sca1 or GRMZM2G141256 or gpm720 or GRMZM2G141256 or GRMZM2G043602 or GRMZM2G141256 or GRMZM2G128146 or GRMZM2G141256 or gl8 or GRMZM2G141256 or fdh1 or GRMZM2G141256 or adh2 or GRMZM2G141256 or GRMZM2G047800 or GRMZM2G141256 or GRMZM2G087323 or GRMZM2G141256 or GRMZM2G149272 or GRMZM2G141256 or GRMZM2G005107 or GRMZM2G141256 or GRMZM2G065171 or GRMZM2G141256 or GRMZM2G108338 or GRMZM2G141256 or GRMZM2G351023 or GRMZM2G141256 or GRMZM2G069523 or GRMZM2G141256 or GRMZM2G003692 or GRMZM2G141256 or GRMZM2G308463 or GRMZM2G141256 or GRMZM2G066840 or GRMZM2G141256 or GRMZM2G154007 or GRMZM2G141256 or GRMZM2G397055 or GRMZM2G141256 or GRMZM2G141799 or GRMZM2G141256 or ts2 or GRMZM2G141256.